One subsystem of bin_026 (David-Lee86/min-com-choc), a genome-scale metabolic model of an organism or community that the file does not name: 9 reactions and 38 genes.

reaction | equation | compartment | EC | gene rule | PMID
L-Aspartate-4-semialdehyde hydro-lyase (adding pyruvate and | pyruvate + L-aspartate 4-semialdehyde -> (2S,4S)-4-hydroxy-2,3,4,5-tetrahydrodipicolinate + H2O + H+ | cytosol | - | (bin_026_contig324_12274_13200_-) or (bin_026_contig460_4041_4220_-) or (bin_026_contig460_4246_4647_-) or (bin_026_contig240_19189_19539_+) or (bin_026_contig239_10305_10523_-) or (bin_026_contig460_3769_4008_-) or (bin_026_contig240_19829_20077_+) or (bin_026_contig353_8326_8823_-) or (bin_026_contig397_2778_3446_+) or (bin_026_contig397_3484_3660_+) or (bin_026_contig294_20625_21554_-) | -
RXN-14014 | (2S,4S)-4-hydroxy-2,3,4,5-tetrahydrodipicolinate + NAD(P)H + H+ -> (S)-2,3,4,5-tetrahydrodipicolinate + NAD(P)+ + H2O | cytosol | - | - | -
Succinyl-CoA:2,3,4,5-tetrahydropyridine-2,6-dicarboxylate | H2O + (S)-2,3,4,5-tetrahydrodipicolinate + succinyl-CoA -> N-succinyl-2-amino-6-ketopimelate + coenzyme A | cytosol | - | (bin_026_contig454_13414_13638_+) or (bin_026_contig454_12833_13171_+) or (bin_026_contig459_1356_2180_+) or (bin_026_contig454_13089_13403_+) | -
N-Succinyl-L-2,6-diaminoheptanedioate:2-ocoglytarate | L-glutamate + N-succinyl-2-amino-6-ketopimelate -> 2-oxoglutarate + N-succinyl-L,L-2,6-diaminopimelate | cytosol | - | bin_026_contig331_22899_24329_- | -
N-Succinyl-LL-2,6-diaminoheptanedioate amidohydrolase | H2O + N-succinyl-L,L-2,6-diaminopimelate -> L,L-diaminopimelate + succinate | cytosol | - | (bin_026_contig284_7364_8299_+) or (bin_026_contig284_7975_8655_+) | -
LL-2,6-Diaminoheptanedioate 2-epimerase | L,L-diaminopimelate -> meso-diaminopimelate | cytosol | - | - | -
meso-2,6-Diaminoheptanedioate carboxy-lyase | meso-diaminopimelate + H+ -> L-lysine + CO2 | cytosol | - | (bin_026_contig87_9053_9739_-) or (bin_026_contig87_8873_9001_-) or (bin_026_contig53_4577_5302_+) or (bin_026_contig53_4201_4362_+) or (bin_026_contig53_5325_5582_+) | -
ATP:L-aspartate 4-phosphotransferase | L-aspartate + ATP -> L-aspartyl-4-phosphate + ADP | cytosol | - | (bin_026_contig280_11024_11548_-) or (bin_026_contig400_15023_15724_+) or (bin_026_contig68_5573_6052_+) or (bin_026_contig68_6097_6918_+) or (bin_026_contig280_9750_10649_-) or (bin_026_contig280_11742_11999_-) or (bin_026_contig280_9550_9750_-) or (bin_026_contig400_14748_15011_+) | -
L-Aspartate-4-semialdehyde:NADP+ oxidoreductase (phosphorylating) | L-aspartate 4-semialdehyde + phosphate + NADP+ <-> L-aspartyl-4-phosphate + NADPH + H+ | cytosol | - | (bin_026_contig278_16487_16735_-) or (bin_026_contig286_7998_8336_-) or (bin_026_contig278_17192_17596_-) or (bin_026_contig278_16692_16961_-) or (bin_026_contig286_7325_7708_-) or (bin_026_contig278_16942_17175_-) or (bin_026_contig286_7726_7953_-) | -

Genes: bin_026_contig331_22899_24329_-, bin_026_contig324_12274_13200_-, bin_026_contig460_4041_4220_-, bin_026_contig460_4246_4647_-, bin_026_contig240_19189_19539_+, bin_026_contig239_10305_10523_-, bin_026_contig460_3769_4008_-, bin_026_contig240_19829_20077_+, bin_026_contig353_8326_8823_-, bin_026_contig397_2778_3446_+, bin_026_contig397_3484_3660_+, bin_026_contig294_20625_21554_-, bin_026_contig454_13414_13638_+, bin_026_contig454_12833_13171_+, bin_026_contig459_1356_2180_+, bin_026_contig454_13089_13403_+, bin_026_contig284_7364_8299_+, bin_026_contig284_7975_8655_+, bin_026_contig280_11024_11548_-, bin_026_contig400_15023_15724_+, bin_026_contig68_5573_6052_+, bin_026_contig68_6097_6918_+, bin_026_contig280_9750_10649_-, bin_026_contig280_11742_11999_-, bin_026_contig280_9550_9750_-, bin_026_contig400_14748_15011_+, bin_026_contig278_16487_16735_-, bin_026_contig286_7998_8336_-, bin_026_contig278_17192_17596_-, bin_026_contig278_16692_16961_-, bin_026_contig286_7325_7708_-, bin_026_contig278_16942_17175_-, bin_026_contig286_7726_7953_-, bin_026_contig87_9053_9739_-, bin_026_contig87_8873_9001_-, bin_026_contig53_4577_5302_+, bin_026_contig53_4201_4362_+, bin_026_contig53_5325_5582_+

Subsystem: L-lysine biosynthesis I